Organism: Mus musculus
Category: Metabolic

## Summary
A triglyceride (TG, triacylglycerol, TAG, or triacylglyceride) is an ester derived from glycerol and three fatty acids. Triglycerides are the main constituents of body fat in humans and other animals, as well as vegetable fat. They are also present in the blood to enable the bidirectional transference of adipose fat and blood glucose from the liver, and are a major component of human skin oils (Wikipedia). De novo biosynthesis of triglycerides is also known as the phosphatidic acid pathway, and it is mainly associated with the liver and adipose tissue. All membrane-localized enzymes are coloured dark green in the image. First, dihydroxyacetone phosphate (or glycerone phosphate) from glycolysis is used by the cytosolic enzyme glycerol-3-phosphate dehydrogenase [NAD(+)] to synthesize sn-glycerol 3-phosphate. Second, the mitochondrial outer membrane enzyme glycerol-3-phosphate acyltransferase esterifies an acyl-group to the sn-1 position of sn-glycerol 3-phosphate to form 1-acyl-sn-glycerol 3-phosphate (lysophosphatidic acid or LPA). The next three steps are localized to the endoplasmic reticulum membrane. The enzyme 1-acyl-sn-glycerol-3-phosphate acyltransferase converts LPA into phosphatidic acid (1,2-diacyl-sn-glycerol 3-phosphate) by esterifying an acyl-group to the sn-2 position of the glycerol backbone. Next, magnesium-dependent phosphatidate phosphatase catalyzes the conversion of phosphatidic acid into diacylglycerol. Last, the enzyme diacylglycerol O-acyltransferase synthesizes triacylglycerol from diacylglycerol and a fatty acyl-CoA.

## Reactions
1. NADH + Dihydroxyacetone phosphate + Hydrogen Ion => NAD + Glycerol 3-phosphate; catalysed by Glycerol-3-phosphate dehydrogenase [NAD(+)], cytoplasmic (Gpd1)
2. Oleoyl-CoA + Glycerol 3-phosphate => Coenzyme A + LPA(18:1(9Z)/0:0); catalysed by Glycerol-3-phosphate acyltransferase 1, mitochondrial (Gpam)
3. Transport: LPA(18:1(9Z)/0:0) [Mitochondrial Outer Membrane] => LPA(18:1(9Z)/0:0) [Endoplasmic Reticulum Membrane]
4. Osbondoyl-CoA + LPA(18:1(9Z)/0:0) => Coenzyme A + PA(18:1(9Z)/22:5(4Z,7Z,10Z,13Z,16Z)); catalysed by 1-acyl-sn-glycerol-3-phosphate acyltransferase beta (Agpat2)
5. Water + PA(18:1(9Z)/22:5(4Z,7Z,10Z,13Z,16Z)) => DG(18:1(9Z)/22:5(4Z,7Z,10Z,13Z,16Z)/0:0) + Phosphate; catalysed by Phosphatidate phosphatase LPIN1 (Lpin1)
6. Docosahexaenoyl-CoA + DG(18:1(9Z)/22:5(4Z,7Z,10Z,13Z,16Z)/0:0) => Coenzyme A + TG(18:1(9Z)/22:5(4Z,7Z,10Z,13Z,16Z)/22:6(4Z,7Z,10Z,13Z,16Z,19Z)); catalysed by Diacylglycerol O-acyltransferase 1 (Dgat1)

## Linked pathways
Glycolysis via Dihydroxyacetone phosphate

## Proteins
Diacylglycerol O-acyltransferase 1 (Dgat1, Q9Z2A7); Glycerol-3-phosphate acyltransferase 1, mitochondrial (Gpam, Q61586); Phosphatidate phosphatase LPIN1 (Lpin1, Q91ZP3); 1-acyl-sn-glycerol-3-phosphate acyltransferase beta (Agpat2, Q8K3K7); Glycerol-3-phosphate dehydrogenase [NAD(+)], cytoplasmic (Gpd1, P13707)

## Metabolites
Coenzyme A; DG(18:1(9Z)/22:5(4Z,7Z,10Z,13Z,16Z)/0:0); Dihydroxyacetone phosphate; Docosahexaenoyl-CoA; Glycerol 3-phosphate; Hydrogen Ion; LPA(18:1(9Z)/0:0); NAD; NADH; Oleoyl-CoA; Osbondoyl-CoA; PA(18:1(9Z)/22:5(4Z,7Z,10Z,13Z,16Z)); Phosphate; TG(18:1(9Z)/22:5(4Z,7Z,10Z,13Z,16Z)/22:6(4Z,7Z,10Z,13Z,16Z,19Z)); Water

Pathway: De Novo Triacylglycerol Biosynthesis TG(18:1(9Z)/22:5(4Z,7Z,10Z,13Z,16Z)/22:6(4Z,7Z,10Z,13Z,16Z,19Z)) (SMP0066613, PW067623)